# Fructoselysine and Psicoselysine Degradation (SMP0499723)

Organism: Bacteroides massiliensis
Category: Metabolite Pathway / Metabolic
Propagated by homology from SMP0002063

## Description
Fructosamines are compounds that result from glycation reactions between a sugar and a primary amine, followed by isomerization via the Amadori rearrangement. In fructoselysine degradation, fructoselysine firstly converts to 1-[(5-Amino-5-carboxypentyl)amino]-1-deoxyfructose by protein frlC, and then 1-[(5-Amino-5-carboxypentyl)amino]-1-deoxyfructose is transformed to fructoselysine-6-phosphate by fructoselysine kinase which is powered by ATP. Fructoselysine-6-phosphate finally degrades to β-D-Glucose 6-phosphate and L-lysine by fructoselysine 6-phosphate deglycase.